A KEGG organism pathway
Organism: Lactobacillus sp. IBH004 (Prokaryotes > Bacteria > Bacilli > Lactobacillus)
Projected from a reference pathway through KEGG orthologs, so not all of it need apply to this organism.
Only part of this genome's gene assignments is listed here.

## Genes
LDX54_05580: ABC transporter ATP-binding protein [K02031]
secA (LDX54_07795): preprotein translocase subunit SecA [K03070; EC 7.4.2.8]
secE (LDX54_04575): preprotein translocase subunit SecE [K03073]
secG (LDX54_08605): preprotein translocase subunit SecG [K03075]
secY (LDX54_04265): preprotein translocase subunit SecY [K03076]
ffh (LDX54_05640): signal recognition particle subunit SRP54 [K03106; EC 3.6.5.4]
ftsY (LDX54_05620): fused signal recognition particle receptor [K03110]
yajC (LDX54_04785): preprotein translocase subunit YajC [K03210]
ribD (LDX54_00385): diaminohydroxyphosphoribosylaminopyrimidine deaminase / 5-amino-6-(5-phosphoribosylamino)uracil reductase [K11752; EC 3.5.4.26, 1.1.1.193]

The pathway described above: Quorum sensing - Lactobacillus sp. IBH004
KEGG pathway lach02024
Class: Cellular Processes > Cellular community - prokaryotes
